HCN detoxification in Arabidopsis thaliana
Subsystem of Model Exported from COBRA Toolbox (emilpaulitz/PCM), a genome-scale metabolic model of Arabidopsis thaliana. It holds 3 reactions and 6 genes.

- Cysteine + Hydrogen cyanide <-> H+, proton + Hydrosulfide + 3-Cyano-L-alanine in the chloroplast. L-cysteine hydrogen-sulfide-lyase (adding HCN) (EC 4.4.1.9), encoded by Potri.002G160800 or Potri.014G086300. Rhea 17821, 17822; KEGG R03524; MetaNetX MNXR147877. Evidence and GPR from Uniprot or BRENDA
- H2O, water + 3-Cyano-L-alanine -> L-Asparagine in the chloroplast. L-asparagine hydro-lyase (3-cyanoalanine-forming) (EC 3.5.5.4, 4.2.1.65), encoded by Potri.004G199600 or Potri.006G207700 or Potri.009G161001 or Potri.016G074200. Rhea 15385, 15386; KEGG R01267; MetaNetX MNXR106897. Evidence and GPR from Uniprot or BRENDA
Boundary reactions, chloroplast, both ways: Hydrogen cyanide.